De Novo Triacylglycerol Biosynthesis TG(18:1(11Z)/20:0/20:5(5Z,8Z,11Z,14Z,17Z)) (SMP0086223, PW087242)

Organism: Caenorhabditis elegans
Category: Metabolic

Summary
A triglyceride (TG, triacylglycerol, TAG, or triacylglyceride) is an ester derived from glycerol and three fatty acids. Triglycerides are the main constituents of body fat in humans and other animals, as well as vegetable fat (Wikipedia). De novo biosynthesis of triglycerides is also known as the phosphatidic acid pathway. All membrane-localized enzymes are coloured dark green in the image. First, dihydroxyacetone phosphate (or glycerone phosphate) from glycolysis is used by the cytoplasmic enzyme glycerol-3-phosphate dehydrogenase [NAD(+)] to synthesize sn-glycerol 3-phosphate. Second, the mitochondrial outer membrane enzyme glycerol-3-phosphate acyltransferase esterifies an acyl-group to the sn-1 position of sn-glycerol 3-phosphate to form 1-acyl-sn-glycerol 3-phosphate (lysophosphatidic acid or LPA). The next three steps are localized to the endoplasmic reticulum membrane. The enzyme 1-acyl-sn-glycerol-3-phosphate acyltransferase converts LPA into phosphatidic acid (1,2-diacyl-sn-glycerol 3-phosphate) by esterifying an acyl-group to the sn-2 position of the glycerol backbone. Next, phosphatidate phosphatase catalyzes the conversion of phosphatidic acid into diacylglycerol. Last, the enzyme diacylglycerol O-acyltransferase synthesizes triacylglycerol from diacylglycerol and a fatty acyl-CoA.

Steps
1. NADH + Dihydroxyacetone phosphate + Hydrogen Ion => NAD + Glycerol 3-phosphate; catalyst: Glycerol-3-phosphate dehydrogenase [NAD(+)], cytoplasmic (gpdh-2)
2. Glycerol 3-phosphate + cis-Vaccenoyl-CoA => Coenzyme A + LPA(18:1(11Z)/0:0); catalyst: Probable glycerol-3-phosphate acyltransferase, mitochondrial (acl-6)
3. Transport: LPA(18:1(11Z)/0:0) [Mitochondrial Outer Membrane] => LPA(18:1(11Z)/0:0) [Endoplasmic Reticulum Membrane]
4. Eicosanoyl-CoA + LPA(18:1(11Z)/0:0) => Coenzyme A + PA(18:1(11Z)/20:0); catalyst: Putative 1-acyl-sn-glycerol-3-phosphate acyltransferase acl-1 (acl-1)
5. Water + PA(18:1(11Z)/20:0) => DG(18:1(11Z)/20:0/0:0) + Phosphate; catalyst: LiPIN (Mammalian lipodystrophy associated) homolog (lpin-1)
6. DG(18:1(11Z)/20:0/0:0) + Eicosapentaenoyl-CoA => Coenzyme A + TG(18:1(11Z)/20:0/20:5(5Z,8Z,11Z,14Z,17Z)); catalyst: O-acyltransferase (mboa-2)

Linked pathways
Glycolysis via Dihydroxyacetone phosphate

Proteins
Probable glycerol-3-phosphate dehydrogenase 2 (gpdh-2, P34517); O-acyltransferase (mboa-2, Q9NCE1); LiPIN (Mammalian lipodystrophy associated) homolog (lpin-1, Q9XXT5); Putative 1-acyl-sn-glycerol-3-phosphate acyltransferase acl-1 (acl-1, Q93841); Probable glycerol-3-phosphate acyltransferase, mitochondrial (acl-6, Q22949)

Metabolites
Coenzyme A; DG(18:1(11Z)/20:0/0:0); Dihydroxyacetone phosphate; Eicosanoyl-CoA; Eicosapentaenoyl-CoA; Glycerol 3-phosphate; Hydrogen Ion; LPA(18:1(11Z)/0:0); NAD; NADH; PA(18:1(11Z)/20:0); Phosphate; TG(18:1(11Z)/20:0/20:5(5Z,8Z,11Z,14Z,17Z)); Water; cis-Vaccenoyl-CoA